# Phosphatidylcholine Biosynthesis PC(20:4(8Z,11Z,14Z,17Z)/20:3(8Z,11Z,14Z)) (SMP0014753, PW015624)

Organism: Homo sapiens
Category: Metabolic

## Steps
1. PS(20:4(8Z,11Z,14Z,17Z)/20:3(8Z,11Z,14Z)) => PE(20:4(8Z,11Z,14Z,17Z)/20:3(8Z,11Z,14Z)) + Carbon dioxide; catalyst: Phosphatidylserine decarboxylase proenzyme (PISD)
2. PE(20:4(8Z,11Z,14Z,17Z)/20:3(8Z,11Z,14Z)) + S-Adenosylmethionine => PE-NMe(20:4(8Z,11Z,14Z,17Z)/20:3(8Z,11Z,14Z)) + S-Adenosylhomocysteine; catalyst: Phosphatidylethanolamine N-methyltransferase (PEMT)
3. PE-NMe(20:4(8Z,11Z,14Z,17Z)/20:3(8Z,11Z,14Z)) + S-Adenosylmethionine => S-Adenosylhomocysteine + PE-NMe2(20:4(8Z,11Z,14Z,17Z)/20:3(8Z,11Z,14Z)); catalyst: Phosphatidylethanolamine N-methyltransferase (PEMT); EC 2.1.1.71
4. PE-NMe2(20:4(8Z,11Z,14Z,17Z)/20:3(8Z,11Z,14Z)) + S-Adenosylmethionine => S-Adenosylhomocysteine + PC(20:4(8Z,11Z,14Z,17Z)/20:3(8Z,11Z,14Z)); catalyst: Phosphatidylethanolamine N-methyltransferase (PEMT); EC 2.1.1.71
5. Ethanolamine + Adenosine triphosphate => Adenosine diphosphate + Hydrogen Ion + O-Phosphoethanolamine; catalyst: Choline kinase alpha (CHKA); EC 2.7.1.82
6. Cytidine triphosphate + O-Phosphoethanolamine => CDP-Ethanolamine + Pyrophosphate; catalyst: Ethanolamine-phosphate cytidylyltransferase (PCYT2); EC 2.7.7.14
7. DG(20:4(8Z,11Z,14Z,17Z)/20:3(8Z,11Z,14Z)/0:0) + CDP-Ethanolamine => Cytidine monophosphate + PE(20:4(8Z,11Z,14Z,17Z)/20:3(8Z,11Z,14Z)); catalyst: Choline/ethanolaminephosphotransferase 1 (CEPT1)
8. Choline + Adenosine triphosphate => Adenosine diphosphate + Phosphorylcholine; catalyst: Choline kinase alpha (CHKA)
9. Cytidine triphosphate + Phosphorylcholine => CDP-Choline + Pyrophosphate; catalyst: Choline-phosphate cytidylyltransferase A (PCYT1A); EC 2.7.7.15
10. DG(20:4(8Z,11Z,14Z,17Z)/20:3(8Z,11Z,14Z)/0:0) + CDP-Choline => Cytidine monophosphate + PC(20:4(8Z,11Z,14Z,17Z)/20:3(8Z,11Z,14Z)) + Hydrogen Ion; catalyst: Choline/ethanolaminephosphotransferase 1 (CEPT1)

## Proteins
Phosphatidylethanolamine N-methyltransferase (PEMT, Q9UBM1); Phosphatidylserine decarboxylase proenzyme (PISD, Q9UG56); Ethanolamine-phosphate cytidylyltransferase (PCYT2, Q99447); Choline/ethanolaminephosphotransferase 1 (CEPT1, Q9Y6K0); Choline kinase alpha (CHKA, P35790); Choline-phosphate cytidylyltransferase A (PCYT1A, P49585)

## Metabolites
Adenosine diphosphate; Adenosine triphosphate; CDP-Choline; CDP-Ethanolamine; Carbon dioxide; Choline; Cytidine monophosphate; Cytidine triphosphate; DG(20:4(8Z,11Z,14Z,17Z)/20:3(8Z,11Z,14Z)/0:0); Ethanolamine; Hydrogen Ion; O-Phosphoethanolamine; PC(20:4(8Z,11Z,14Z,17Z)/20:3(8Z,11Z,14Z)); PE(20:4(8Z,11Z,14Z,17Z)/20:3(8Z,11Z,14Z)); PE-NMe(20:4(8Z,11Z,14Z,17Z)/20:3(8Z,11Z,14Z)); PE-NMe2(20:4(8Z,11Z,14Z,17Z)/20:3(8Z,11Z,14Z)); PS(20:4(8Z,11Z,14Z,17Z)/20:3(8Z,11Z,14Z)); Phosphorylcholine; Pyrophosphate; S-Adenosylhomocysteine; S-Adenosylmethionine

## Description
Phosphatidylcholines (PC) are a class of phospholipids that incorporate a phosphocholine headgroup into a diacylglycerol backbone. They are the most abundant phospholipid in eukaryotic cell membranes and has both structural and signalling roles. In eukaryotes, there exist two phosphatidylcholine biosynthesis pathways: the Kennedy pathway and the methylation pathway. The Kennedy pathway begins with the direct phosphorylation of free choline into phosphocholine followed by conversion into CDP-choline and subsequently phosphatidylcholine. It is the major synthesis route in animals. The methylation pathway involves the 3 successive methylations of phosphatidylethanolamine to form phosphatidylcholine. The first reaction of the Kennedy pathway involves the cytosol-localized enzyme choline/ethanolamine kinase catalyzing the conversion of choline into phosphocholine. Second, choline-phosphate cytidylyltransferase, localized to the endoplasmic reticulum membrane, catalyzes the conversion of phosphocholine to CDP-choline. Last, choline/ethanolaminephosphotransferase catalyzes phosphatidylcholine biosynthesis from CDP-choline. It requires either magnesium or manganese ions as cofactors. A parallel Kennedy pathway forms phosphatidylethanolamine from ethanolamine - the only difference being a different enzyme, ethanolamine-phosphate cytidylyltransferase, catalyzing the second step. Phosphatidylethanolamine is also synthesized from phosphatidylserine in the mitochondrial membrane by phosphatidylserine decarboxylase. Phosphatidylethanolamine funnels into the methylation pathway in which phosphatidylethanolamine N-methyltransferase (PEMT) then catalyzes three sequential N-methylation steps to convert phosphatidylethanolamine to phosphatidylcholine. PEMT uses S-adenosyl-L-methionine as a methyl donor.

## References
PMID 19915674, PMID 22791820, PMID 10893425, PMID 24387990, PMID 24387991, PMID 7918629, PMID 9083101, PMID 14702039